metacyc_16_0_correct_with_REVERSE (sthiele/pyasp): Vitamin B6 metabolism
Organism: an organism or community that the file does not name
5 reactions.
The model file names no subsystems; reactions are grouped by the subsystem or pathway that their identifiers have in BiGG, VMH, KEGG or MetaCyc, so a group may be only a fragment of its pathway.

- pyridoxamine: C8H13N2O2 + oxaloacetate: C4H2O5 <=> pyridoxal: C8H9NO3 + L-aspartate: C4H6NO4 in the CCO-CYTOSOL. Pyridoxamine:oxaloacetate aminotransferase, no gene assigned.
- oxygen: O2 + H2O: H2O + pyridoxal: C8H9NO3 <=> H+: H + hydrogen peroxide: H2O2 + 4-pyridoxate: C8H8NO4 in the CCO-CYTOSOL. Pyridoxal:oxygen 4-oxidoreductase, no gene assigned.
- (2S)-2-amino-3-oxo-4-phosphonooxybutanoate: C4H5NO7P + 2 H+: H => 3-amino-1-hydroxyacetone-1-phosphate: C3H7NO5P + CO2: CO2 in the CCO-CYTOSOL. rxn05116, no gene assigned.
- D-alanine: C3H7NO2 + pyridoxal 5+-phosphate: C8H8NO6P <=> pyruvate: C3H3O3 + pyridoxamine 5+-phosphate: C8H12N2O5P in the CCO-CYTOSOL. Pyridoxamine-5'-phosphate:2-oxoglutarate aminotransferase, no gene assigned.
- pyridoxamine 5+-phosphate: C8H12N2O5P + 2-oxoglutarate: C5H4O5 <=> pyridoxal 5+-phosphate: C8H8NO6P + D-glutamate: C5H8NO4 in the CCO-CYTOSOL. Pyridoxamine-5'-phosphate:2-oxoglutarate aminotransferase, no gene assigned.